AGORA 1.03 Campylobacter gracilis RM3268: Urea cycle
Organism: Campylobacter gracilis RM3268
5 reactions and 5 genes.

1. N-acetylglutamate synthase (ACGS), EC 2.3.1.1
   Acetyl-CoA + L-glutamate(1-) → N-acetyl-L-glutamate(2-) + CoA + H+  (cytosol)
   Genes: 553220.3.peg.107 or 553220.3.peg.2490

2. N-acetyl-g-glutamyl-phosphate reductase (AGPR), EC 1.2.1.38
   2-acetamido-5-oxopentanoate + NADP+ + phosphate ⇌ N-acetyl-L-gamma-glutamyl phosphate(3-) + H+ + NADPH  (cytosol)
   Genes: 553220.3.peg.335

3. L-Glutamate 5-Semialdehyde Dehydratase (Spontaneous) (G5SADs)
   L-Glutamate 5-semialdehyde → 1-Pyrroline-5-carboxylate + H2O + H+  (cytosol)
   Genes: unknown gene

4. ornithine carbamoyltransferase (OCBT), EC 2.1.3.3
   Carbamoyl phosphate + Ornithine ⇌ L-citrulline + H+ + phosphate  (cytosol)
   Genes: g.2260.peg.1641

5. Ornithine Decarboxylase (ORNDC), EC 4.1.1.17
   H+ + Ornithine → CO2 + Putrescine  (cytosol)
   Genes: g.2260.peg.1994